Pantothenate and CoA biosynthesis in Streptococcus ictaluri 707-05
Subsystem of 764299.3 (emmamglass/ProbioticsAndWomensHealth), a genome-scale metabolic model of Streptococcus ictaluri 707-05. It holds 9 reactions and 7 genes.
The model file names no subsystems; reactions are grouped by the subsystem or pathway that their identifiers have in BiGG, VMH, KEGG or MetaCyc, so a group may be only a fragment of its pathway.
Identifiers like sdq:SDSE167_0876 are KEGG genes, often of other species, which seem to stand in for this genome's matching genes.

- Pantoate + NADP ⇌ 2-Dehydropantoate + NADPH + H+ in the cytosol. (R)-Pantoate:NADP+ 2-oxidoreductase (EC 1.1.1.169), encoded by sdq:SDSE167_0876.
- Pantetheine + ATP ⇌ Phosphopantetheine + ADP + H+ in the cytosol. ATP:pantothenate 4'-phosphotransferase (EC 2.7.1.33, 2.7.1.34), encoded by sez:Sez_0931.
- ATP + Phosphopantetheine → Dephospho-CoA + PPi in the cytosol. Pantetheine-Phosphate Adenylyltransferase (EC 2.7.7.3), encoded by sezo:SeseC_00698.
- ATP + Dephospho-CoA → ADP + CoA + H+ in the cytosol. Dephospho-Coa Kinase (EC 2.7.1.24), encoded by sez:Sez_1422.
- PAN + ATP ⇌ 4-phosphopantothenate + ADP + H+ in the cytosol. ATP:pantothenate 4'-phosphotransferase (EC 2.7.1.33), encoded by sez:Sez_0931.
- 4-phosphopantothenate + CTP + L-Cysteine → PPi + CMP + 2 H+ + (R)-4'-Phosphopantothenoyl-L-cysteine in the cytosol. (R)-4'-Phosphopantothenate:L-Cysteine Ligase (EC 6.3.2.5), encoded by sds:SDEG_1040.
- (R)-4'-Phosphopantothenoyl-L-cysteine + H+ → Phosphopantetheine + CO2 in the cytosol. N-[(R)-4'-Phosphopantothenoyl]-L-cysteine carboxy-lyase (EC 4.1.1.36), encoded by sds:SDEG_1041.
- N-Pantothenoylcysteine + ATP ⇌ ADP + H+ + (R)-4'-Phosphopantothenoyl-L-cysteine in the cytosol. ATP:pantothenate 4'-phosphotransferase (EC 2.7.1.33), encoded by sez:Sez_0931.
- apo-ACP + CoA ⇌ ACP + Adenosine 3-5-bisphosphate in the cytosol. CoA:apo-[acyl-carrier-protein] pantetheinephosphotransferase (EC 2.7.8.-, 2.7.8.7), encoded by spm:spyM18_1872.

Genes: sds:SDEG_1041, sdq:SDSE167_0876, sez:Sez_0931, spm:spyM18_1872, sezo:SeseC_00698, sds:SDEG_1040, sez:Sez_1422